NceranaeBRL01 (maureencarey/paradigm): Nucleotide Metabolism
Organism: an organism or community that the file does not name
7 reactions and 4 genes.
The model file names no subsystems; reactions are grouped by the subsystem or pathway that their identifiers have in BiGG, VMH, KEGG or MetaCyc, so a group may be only a fragment of its pathway.

reaction | equation | compartment | EC | gene rule | PMID
ADK2: Adenylate kinase (Inorganic triphosphate) | AMP + Inorganic triphosphate -> ADP + Diphosphate | cytoplasm | 2.7.4.3 | NCER_102036-t26_1-p1 | -
NTP2 | DATP + H2O -> DADP + H+ + Phosphate | cytoplasm | - | NCER_101274-t26_1-p1 | -
NTP9: DTTP nucleotidohydrolase | DTTP + H2O -> DTDP + H+ + Phosphate | cytoplasm | 3.6.1.39, 3.6.1.5 | NCER_101274-t26_1-p1 | -
MCSNAH: 5-Methylcytosine aminohydrolase | 5-Methylcytosine + H2O + H+ -> Ammonium + Thymine | cytoplasm | 3.5.4.1 | NCER_102475-t26_1-p1 | -
NTP8 | DUTP + H2O -> DUDP + H+ + Phosphate | cytoplasm | 3.6.1.39 | NCER_101274-t26_1-p1 | -
CTPS1: CTP synthase  NH3 | ATP + Ammonium + UTP -> ADP + CTP + 2 H+ + Phosphate | cytoplasm | 6.3.4.2 | NCER_101402-t26_1-p1 | -
NTP6 | DCTP + H2O -> DCDP + H+ + Phosphate | cytoplasm | 3.6.1.15 | NCER_101274-t26_1-p1 | -